Oxidative Phosphorylation (SMP0418953)

Organism: Escherichia coli (strain UTI89 / UPEC)
Category: Metabolite Pathway / Metabolic
Propagated by homology from SMP0000936

Summary:
The process of oxidative phosphorylation involves multiple interactions of ubiquinone with succinic acid, resulting in a fumaric acid and ubiquinol. Ubiquinone interacts with succinic acid through a succinate:quinone oxidoreductase resulting in a fumaric acid an ubiquinol. This enzyme has various cofactors, ferroheme b, 2FE-2S, FAD, and 3Fe-4S iron-sulfur cluster. Then 2 ubiquinol interact with oxygen and 4 hydrogen ion through a cytochrome bd-I terminal oxidase resulting in a 4 hydrogen ion transferred into the periplasmic space, 2 water returned into the cytoplasm and 2 ubiquinone, which stay in the inner membrane. The ubiquinone interacts with succinic acid through a succinate:quinone oxidoreductase resulting in a fumaric acid an ubiquinol. Then 2 ubiquinol interacts with oxygen and 4 hydrogen ion through a cytochrome bd-II terminal oxidase resulting in a 4 hydrogen ion transferred into the periplasmic space, 2 water returned into the cytoplasm and 2 ubiquinone, which stay in the inner membrane. The ubiquinone interacts with succinic acid through a succinate:quinone oxidoreductase resulting in a fumaric acid an ubiquinol. The 2 ubiquinol interact with oxygen and 8 hydrogen ion through a cytochrome bo terminal oxidase resulting in a 8 hydrogen ion transferred into the periplasmic space, 2 water returned into the cytoplasm and 2 ubiquinone, which stays in the inner membrane. The ubiquinone then interacts with 5 hydrogen ion through a NADH dependent ubiquinone oxidoreductase I resulting in NAD, hydrogen ion released into the periplasmic space and an ubiquinol. The ubiquinol is then processed reacting with oxygen, and 4 hydrogen through a ion cytochrome bd-I terminal oxidase resulting in 4 hydrogen ions released into the periplasmic space, 2 water molecules into the cytoplasm and 2 ubiquinones. The ubiquinone then interacts with 5 hydrogen ion through a NADH dependent ubiquinone oxidoreductase I resulting in NAD, hydrogen ion released into the periplasmic space and an ubiquinol. The 2 ubiquinol interact with oxygen and 8 hydrogen ion through a cytochrome bo terminal oxidase resulting in a 8 hydrogen ion transferred into the periplasmic space, 2 water returned into the cytoplasm and 2 ubiquinone, which stays in the inner membrane.